Nitrogen metabolism in an organism or community that the file does not name
Subsystem of SRR9274798.asm1 (Gibbons-Lab/2021_microbiome_course_data), a genome-scale metabolic model of an organism or community that the file does not name. It holds 6 reactions and 3 genes.
The model file names no subsystems; reactions are grouped by the subsystem or pathway that their identifiers have in BiGG, VMH, KEGG or MetaCyc, so a group may be only a fragment of its pathway.

reaction | equation | compartment | EC | gene rule | PMID
Allantoinase | Allantoin + H2O => Allantoate + H+ | cytosol | 3.5.2.5 | - | -
Carboxylic acid dissociation | CO2 + H2O <=> Carbonic acid | cytosol | - | k141_47_48 | -
Nitrite Reductase (Ubiquinole-8, periplasm) | 2 H+ [periplasm] + Nitrite [periplasm] + 3 Ubiquinol-8 [cytosol] => 2 H2O [periplasm] + Ammonium [periplasm] + 3 Ubiquinone-8 [cytosol] | several | - | - | -
Ureidoglycolate hydrolase | H2O + 2 H+ + (-)-Ureidoglycolate => CO2 + Glyoxylate + 2 Ammonium | cytosol | 3.5.1.116, 3.5.3.19 | - | -
Glutamate dehydrogenase (NAD) | L-Glutamate + H2O + Nicotinamide adenine dinucleotide <=> 2-Oxoglutarate + 2 H+ + Nicotinamide adenine dinucleotide - reduced + Ammonia | cytosol | 1.4.1.2, 1.4.1.3, 1.4.1.4 | k141_47_26 | -
L-glutamate ferredoxin oxidoreductase | 2-Oxoglutarate + 2 Reduced ferredoxin + L-Glutamine + 2 H+ => 2 Oxidized ferredoxin + 2 L-Glutamate | cytosol | 1.4.7.1 | k141_43_36 | -

Genes: k141_47_26, k141_43_36, k141_47_48